1499681.0 (lanl/friendlyNets): Biotin metabolism
Organism: Collinsella sp. MS5
6 reactions and 1 gene.
The model file names no subsystems; reactions are grouped by the subsystem or pathway that their identifiers have in BiGG, VMH, KEGG or MetaCyc, so a group may be only a fragment of its pathway.

reaction | equation | compartment | EC | gene rule | PMID
Biotin:CoA ligase (AMP-forming) | BIOT + ATP -> PPi + Biotinyl-5-AMP | cytosol | 6.2.1.11, 6.3.4.10, 6.3.4.11 | MBU9063576.1 | -
Biotinyl-5'-AMP:apo-[carboxylase] ligase (AMP-forming) | Biotinyl-5-AMP + Apo-[carboxylase] <-> AMP + H+ + Holo-[carboxylase] | cytosol | 6.3.4.10, 6.3.4.11, 6.3.4.15 | MBU9063576.1 | -
pimelyl-[acyl-carrier protein] methyl ester hydrolase | O-[S-(6-methoxycarbonylhexanoyl)pantetheine-4'-phosphoryl]-L-serine(1-) residue + H2O -> Methanol + 7-Hydroxy-7-oxoheptanoyl-[acyl-carrier protein] | cytosol | 3.1.1.85 | - | -
RXN-11484 | L-Alanine + H+ + 7-Hydroxy-7-oxoheptanoyl-[acyl-carrier protein] -> CO2 + 8-Amino-7-oxononanoate + ACP | cytosol | 2.3.1.47 | - | -
S-Adenosyl-L-methionine:8-amino-7-oxononanoate aminotransferase | 8-Amino-7-oxononanoate + S-Adenosyl-L-methionine -> 7-8-Diaminononanoate + S-Adenosyl-4-methylthio-2-oxobutanoate | cytosol | 2.6.1.62 | - | -
7,8-Diaminononanoate:carbon-dioxide cyclo-ligase | ATP + CO2 + 7-8-Diaminononanoate -> ADP + Phosphate + 3 H+ + Dethiobiotin | cytosol | 6.3.3.3 | - | -